Glycerophospholipid metabolism in Homo sapiens
Subsystem of blankName (saracardoso/Metabolic_Models), a genome-scale metabolic model of Homo sapiens. It holds 94 reactions and 109 genes.

1. MAR00448, EC 2.7.1.30
   ATP + glycerol → ADP + H+ + sn-glycerol-3-phosphate  (mitochondria)
   Genes: GK5 or GK2 or GK or GK3
   Evidence: PMID 6316940 Closed in the default model.

2. MAR00579, EC 2.3.1.15
   sn-glycerol-3-phosphate + acyl-CoA pool → CoA + 1-acylglycerol-3P pool  (mitochondria)
   Genes: GPAM or GPAT3 or GPAT4 or GPAT2
   Evidence: PMID 12573444, 17170135, 17389595

3. MAR00580, EC 2.3.1.51
   1-acylglycerol-3P pool + acyl-CoA pool → CoA + phosphatidate-CL pool  (mitochondria)
   Genes: ABHD5 or AGPAT4 or MBOAT2 or AGPAT5 or AGPAT3 or AGPAT2 or MBOAT1 or LCLAT1 or AGPAT1
   Evidence: PMID 16620771

4. MAR00581, EC 2.7.7.41
   CTP + H+ + phosphatidate-CL pool → CDP-diacylglycerol-CL pool + PPi  (mitochondria)
   Genes: CDS2 or CDS1
   Evidence: PMID 1330695, 9115637

5. MAR00582, EC 2.7.8.5
   CDP-diacylglycerol-CL pool + sn-glycerol-3-phosphate → CMP + H+ + PGP-CL pool  (mitochondria)
   Genes: PGS1
   Evidence: PMID 10799718, 12531542, 566612

6. MAR00584, EC 3.1.3.27
   H2O + PGP-CL pool → PG-CL pool + Pi  (mitochondria)
   Evidence: PMID 10799718, 12531542, 566612 Closed in the default model.

7. MAR00586, EC 2.7.8.-
   CDP-diacylglycerol-CL pool + PG-CL pool → CL pool + CMP + H+  (mitochondria)
   Genes: CRLS1
   Evidence: PMID 10799718, 12531542, 1550861, 566612, 7833797

8. MAR00481, EC 1.1.1.8
   DHAP + H+ + NADH → NAD+ + sn-glycerol-3-phosphate  (peroxisome)
   Genes: GPD1L or GPD1
   Evidence: PMID 17045662, 7772607 Closed in the default model.

9. MAR00589, EC 2.3.1.51
   1-acylglycerol-3P pool + acyl-CoA pool → CoA + phosphatidate-LD-PC pool  (cytosol)
   Genes: ABHD5 or AGPAT4 or MBOAT2 or AGPAT5 or AGPAT3 or AGPAT2 or MBOAT1 or LCLAT1 or AGPAT1
   Evidence: PMID 16620771 Closed in the default model.

10. MAR00597, EC 3.1.3.4
   H2O + phosphatidate-LD-PC pool → 1,2-diacylglycerol-LD-PC pool + Pi  (cytosol)
   Genes: PLPP1 or LPIN2 or PLPPR2 or PLPPR4 or PLPPR3 or LPIN3 or LPIN1 or PLPP2 or PLPP5 or PLPP3 or PLPP4
   Evidence: PMID 8403799, 9370313 Closed in the default model.

11. MAR00625, EC 2.7.8.2
   1,2-diacylglycerol-LD-PC pool + CDP-choline → CMP + H+ + PC-LD pool  (cytosol)
   Genes: CHPT1 or CEPT1
   Evidence: PMID 3029085, 6295501

12. MAR00623, EC 2.7.8.29
   PC-LD pool + serine → choline + PS-LD pool  (cytosol)
   Genes: PTDSS1
   Evidence: PMID 10718344, 10600531 Closed in the default model.

13. MAR00636, EC 2.7.1.32
   ATP + choline → ADP + H+ + phosphocholine  (cytosol)
   Genes: CHKB or CHKA
   Evidence: PMID 11964179, 1618328, 199433, 9370318 Closed in the default model.

14. MAR00638, EC 2.7.7.15
   CTP + H+ + phosphocholine → CDP-choline + PPi  (cytosol)
   Genes: PCYT1B or PCYT1A
   Evidence: PMID 10480912, 2557076, 8385107, 9593753

15. MAR00468, EC 2.7.8.2
   1,2-diacylglycerol-bile-PC pool + CDP-choline → bile-PC pool + CMP + H+  (cytosol)
   Genes: CHPT1 or CEPT1
   Evidence: PMID 3029085, 6295501 Closed in the default model.

16. MAR08424, EC 3.1.3.75
   H2O + phosphocholine → choline + Pi  (cytosol)
   Genes: PHOSPHO1 Closed in the default model.

17. MAR00640, EC 2.3.1.6
   acetyl-CoA + choline → acetylcholine + CoA  (cytosol)
   Genes: CHAT Closed in the default model.

18. MAR00641, EC 3.1.1.7, 3.1.1.8
   acetylcholine + H2O → acetate + choline + H+  (cytosol)
   Genes: ACHE or BCHE Closed in the default model.

19. MAR00627, EC 4.1.1.65
   H+ + PS-LD pool → CO2 + PE-LD pool  (cytosol)
   Genes: PISD

20. MAR00622, EC 2.7.8.29
   PE-LD pool + serine → ethanolamine + PS-LD pool  (cytosol)
   Genes: PTDSS2
   Evidence: PMID 15052332 Closed in the default model.

21. MAR00647, EC 4.3.1.7
   ethanolamine → acetaldehyde + H+ + NH3  (cytosol) Closed in the default model.

22. MAR00648, EC 2.7.1.82
   ATP + ethanolamine → ADP + ethanolamine-phosphate + H+  (cytosol)
   Genes: CHKB or CHKA or ETNK1 or ETNK2
   Evidence: PMID 216713, 9370318

23. MAR00649, EC 3.1.3.75
   ethanolamine-phosphate + H2O → ethanolamine + Pi  (cytosol)
   Genes: PHOSPHO1
   Evidence: PMID 14983068 Closed in the default model.

24. MAR00651, EC 2.7.7.14
   CTP + ethanolamine-phosphate + H+ → CDP-ethanolamine + PPi  (cytosol)
   Genes: PCYT2
   Evidence: PMID 8385107 Closed in the default model.

25. MAR00614, EC 2.7.8.1
   1,2-diacylglycerol-LD-PE pool + CDP-ethanolamine → CMP + H+ + PE-LD pool  (cytosol)
   Genes: CEPT1 or SELENOI
   Evidence: PMID 17132865 Closed in the default model.

26. MAR00642, EC 3.1.4.4
   H2O + PE-LD pool → ethanolamine + H+ + phosphatidate-LD-PE pool  (cytosol)
   Genes: PLD1 or PLD3 or PLD2 or PLD4
   Evidence: PMID 1869526 Closed in the default model.

27. MAR00598, EC 3.1.3.4
   H2O + phosphatidate-LD-PE pool → 1,2-diacylglycerol-LD-PE pool + Pi  (cytosol)
   Genes: PLPP1 or LPIN2 or PLPPR2 or PLPPR4 or PLPPR3 or LPIN3 or LPIN1 or PLPP2 or PLPP5 or PLPP3 or PLPP4
   Evidence: PMID 8403799, 9370313

28. MAR00643, EC 3.1.1.4
   H2O + PE-LD pool → 1-acyl-PE pool + H+ + fatty acid pool  (cytosol)
   Genes: PLA2G10 or PLA2G3 or PLA2G4C or PLA2G4A or PLA2G2D or PLA2G12A or PLA2G5 or PLA2G12B or PLA2G2F or PLA2G4D or PLB1 or PLA2G4F or JMJD7-PLA2G4B or PLA2G1B or PLAAT3 or PLA2G6 or PLA2G2C or PLA2G4E or PLA2G2A or PLA2G2E or PLA2G4B

29. MAR00644, EC 2.3.1.23
   1-acyl-PE pool + acyl-CoA pool → CoA + PE-LD pool  (cytosol)
   Genes: LPCAT2 or LPCAT3 or LPCAT1 or LPCAT4 Closed in the default model.

30. MAR00653, EC 2.1.1.17
   PE-LD pool + SAM → H+ + PE-NME-LD pool + SAH  (cytosol)
   Genes: PEMT Closed in the default model.

31. MAR00654, EC 2.1.1.17
   PE-NME-LD pool + SAM → H+ + PPE-NME2-LD pool + SAH  (cytosol)
   Genes: PEMT
   Evidence: PMID 12431977 Closed in the default model.

32. MAR00657, EC 2.1.1.17
   PPE-NME2-LD pool + SAM → H+ + PC-LD pool + SAH  (cytosol)
   Genes: PEMT
   Evidence: PMID 12431977 Closed in the default model.

33. MAR00629, EC 3.1.4.4
   H2O + PC-LD pool → choline + H+ + phosphatidate-LD-PC pool  (cytosol)
   Genes: PLD1 or PLD3 or PLD2 or PLD4 or PLD6
   Evidence: PMID 10425394, 10818442, 1869526 Closed in the default model.

34. MAR00630, EC 3.1.1.4
   H2O + PC-LD pool → 2-lysolecithin pool + H+ + fatty acid pool  (cytosol)
   Genes: PLA2G10 or PLA2G3 or PLA2G4C or PLA2G4A or PLA2G2D or PLA2G12A or PLA2G5 or PLA2G12B or PLA2G2F or PLA2G4D or PLB1 or PLA2G4F or JMJD7-PLA2G4B or PLA2G1B or PLAAT3 or PLA2G6 or PLA2G2C or PLA2G4E or PLA2G2A or PLA2G2E or PLA2G4B
   Evidence: PMID 11275266, 14744027, 7356635 Closed in the default model.

35. MAR00632, EC 2.3.1.23
   2-lysolecithin pool + acyl-CoA pool → CoA + PC-LD pool  (cytosol)
   Genes: LPCAT2 or LPCAT3 or LPCAT1 or LPCAT4

36. MAR00634, EC 2.3.1.43
   cholesterol + PC-LD pool → 2-lysolecithin pool + cholesterol-ester pool  (cytosol)
   Genes: LCAT
   Evidence: PMID 4335615, 4340992, 9829992 Closed in the default model.

37. MAR00633, EC 3.1.1.5
   2-lysolecithin pool + H2O → H+ + sn-glycerol-3-PC + fatty acid pool  (cytosol)
   Genes: LYPLA2 or PNPLA6 or PLA2G15 or LGALS13 or CLC or PLA2G4A or LYPLA1 or PNPLA7 or PNPLA8 or PLB1 or ASPG or CLCF1 Closed in the default model.

38. MAR00635, EC 3.1.4.2
   H2O + sn-glycerol-3-PC → choline + H+ + sn-glycerol-3-phosphate  (cytosol)
   Genes: GPCPD1

39. MAR00483, EC 1.1.5.3
   sn-glycerol-3-phosphate [cytosol] + ubiquinone [mitochondria] → DHAP [cytosol] + ubiquinol [mitochondria]
   Genes: GPD2
   Evidence: PMID 11955283, 2115809, 2923620, 3338458, 340460, 8401296, 8549872, 8579375, 9171333, 9244403, 9559543 Closed in the default model.

40. MAR00478, EC 1.1.1.94
   DHAP + H+ + NADPH → NADP+ + sn-glycerol-3-phosphate  (cytosol)
   Genes: GPD1
   Evidence: PMID 16460752 Closed in the default model.

41. MAR00482, EC 1.1.5.3
   FAD + sn-glycerol-3-phosphate → DHAP + FADH2  (cytosol)
   Genes: GPD2 Closed in the default model.

42. MAR00479, EC 1.1.1.8
   DHAP + H+ + NADH → NAD+ + sn-glycerol-3-phosphate  (cytosol)
   Genes: GPD1L or GPD1
   Evidence: PMID 17045662, 7772607 Closed in the default model.

43. Phosphatidyl-CMP: Glycerophosphate Phosphatidyltransferase (MAR01615), EC 2.7.8.11
   sn-glycerol-3-phosphate + CDP-diacylglycerol-CL pool → CMP + H+ + PGP-CL pool  (cytosol)
   Genes: PGS1
   Evidence: PMID 10799718 Closed in the default model.

44. Phosphatidylglycerol Phosphate Phosphatase (Homo Sapiens) (MAR01612), EC 3.1.3.27
   H2O + PGP-CL pool → Pi + PG-CL pool  (cytosol)
   Genes: PTPMT1
   Evidence: PMID 10799718

45. Cardiolipin Synthase (Homo Sapiens) (MAR00129), EC 2.3.1.21
   PG-CL pool + CDP-diacylglycerol-CL pool → CL pool + CMP + H+  (cytosol)
   Genes: CRLS1
   Evidence: PMID 10799718

46. MAR09805, EC 3.1.4.38
   H2O + sn-glycerol-3-PC → glycerol + H+ + phosphocholine  (cytosol)
   Genes: ENPP6 Closed in the default model.

47. MAR00450, EC 2.7.1.30
   ATP + glycerol → ADP + H+ + sn-glycerol-3-phosphate  (cytosol)
   Genes: GK5 or GK2 or GK or GK3
   Evidence: PMID 15845384, 6316940 Closed in the default model.

48. Glycerophosphocholine Phosphodiesterase (MAR09951), EC 3.1.4.2
   H2O + sn-glycerol-3-PC → choline + H+ + Glycerol 2-Phosphate  (cytosol)
   Genes: GPCPD1
   Evidence: PMID 182119, 3829393

49. MAR07597
   alkyl-glycerone-3-phosphate + 2 H+ + NADPH + fatty acid pool → 2-acyl-1-alkyl-sn-glycero-3-phosphate + H2O + NADP+  (cytosol) Closed in the default model.

50. MAR00645, EC 3.1.1.5
   1-acyl-PE pool + H2O → H+ + sn-glycerol-3-PE + fatty acid pool  (cytosol)
   Genes: LYPLA2 or PNPLA6 or PLA2G15 or LGALS13 or CLC or PLA2G4A or LYPLA1 or PNPLA7 or PNPLA8 or PLB1 or ASPG or CLCF1

51. MAR00646, EC 3.1.4.2
   H2O + sn-glycerol-3-PE → ethanolamine + H+ + sn-glycerol-3-phosphate  (cytosol)
   Genes: GPCPD1

52. MAR00615, EC 2.7.8.1
   1,2-diacylglycerol-LD-PS pool + CDP-ethanolamine → CMP + H+ + PE-PS-LD pool  (cytosol)
   Genes: CEPT1 or SELENOI
   Evidence: PMID 17132865 Closed in the default model.

53. MAR00616, EC 4.1.1.65
   CO2 + PE-PS-LD pool → H+ + PS-LD pool  (cytosol)
   Genes: PISD
   Evidence: PMID 15052332, 6859873, 9211308 Closed in the default model.

54. MAR00660, EC 3.1.4.4
   H2O + PS-LD pool → H+ + phosphatidate-LD-PS pool + serine  (cytosol)
   Genes: PLD1 or PLD3 or PLD2 or PLD4
   Evidence: PMID 11182251

55. MAR00599, EC 3.1.3.4
   H2O + phosphatidate-LD-PS pool → 1,2-diacylglycerol-LD-PS pool + Pi  (cytosol)
   Genes: PLPP1 or LPIN2 or PLPPR2 or PLPPR4 or PLPPR3 or LPIN3 or LPIN1 or PLPP2 or PLPP5 or PLPP3 or PLPP4
   Evidence: PMID 8403799, 9370313

56. MAR04627, EC 2.1.1.103
   ethanolamine-phosphate + SAM → H+ + N-methylethanolamine-phosphate + SAH  (cytosol)
   Genes: CYP27A1
   Evidence: PMID 2403362 Closed in the default model.

57. MAR04838, EC 2.1.1.103
   N-methylethanolamine-phosphate + SAM → 2 H+ + phosphodimethylethanolamine + SAH  (cytosol)
   Genes: CYP27A1
   Evidence: PMID 2403362 Closed in the default model.

58. MAR04839, EC 2.1.1.103
   phosphodimethylethanolamine + SAM → phosphocholine + SAH  (cytosol)
   Genes: CYP27A1
   Evidence: PMID 2403362 Closed in the default model.

59. MAR00590, EC 2.3.1.51
   1-acylglycerol-3P pool + acyl-CoA pool → CoA + phosphatidate-LD-PE pool  (cytosol)
   Genes: ABHD5 or AGPAT4 or MBOAT2 or AGPAT5 or AGPAT3 or AGPAT2 or MBOAT1 or LCLAT1 or AGPAT1
   Evidence: PMID 16620771 Closed in the default model.

60. MAR00591, EC 2.3.1.51
   1-acylglycerol-3P pool + acyl-CoA pool → CoA + phosphatidate-LD-PS pool  (cytosol)
   Genes: ABHD5 or AGPAT4 or MBOAT2 or AGPAT5 or AGPAT3 or AGPAT2 or MBOAT1 or LCLAT1 or AGPAT1
   Evidence: PMID 16620771 Closed in the default model.

61. MAR00592, EC 2.3.1.51
   1-acylglycerol-3P pool + acyl-CoA pool → CoA + phosphatidate-LD-PI pool  (cytosol)
   Genes: ABHD5 or AGPAT4 or MBOAT2 or AGPAT5 or AGPAT3 or AGPAT2 or MBOAT1 or LCLAT1 or AGPAT1
   Evidence: PMID 16620771 Closed in the default model.

62. MAR00600, EC 3.1.3.4
   H2O + phosphatidate-LD-PI pool → 1,2-diacylglycerol-LD-PI pool + Pi  (cytosol)
   Genes: PLPP1 or LPIN2 or PLPPR2 or PLPPR4 or PLPPR3 or LPIN3 or LPIN1 or PLPP2 or PLPP5 or PLPP3 or PLPP4
   Evidence: PMID 8403799, 9370313 Closed in the default model.

63. MAR00607, EC 2.7.7.41
   CDP-diacylglycerol-LD-PI pool + PPi ⇌ CTP + H+ + phosphatidate-LD-PI pool  (cytosol)
   Genes: CDS2 or CDS1
   Evidence: PMID 1330695, 9370329

64. Phosphatidate Cytidylyltransferase (MAR00121), EC 2.7.7.41
   CTP + H+ + phosphatidate-LD-PI pool → CDP-diacylglycerol-LD-PI pool + PPi  (cytosol)
   Genes: CDS2 or CDS1 Closed in the default model.

65. MAR00610, EC 2.7.8.11
   CDP-diacylglycerol-LD-PI pool + inositol → CMP + H+ + PI pool  (cytosol)
   Genes: CDIPT
   Evidence: PMID 9370331

66. MAR00593, EC 2.3.1.51
   1-acylglycerol-3P pool + acyl-CoA pool → CoA + phosphatidate-LD-SM pool  (cytosol)
   Genes: ABHD5 or AGPAT4 or MBOAT2 or AGPAT5 or AGPAT3 or AGPAT2 or MBOAT1 or LCLAT1 or AGPAT1
   Evidence: PMID 16620771

67. MAR00601, EC 3.1.3.4
   H2O + phosphatidate-LD-SM pool → 1,2-diacylglycerol-LD-SM pool + Pi  (cytosol)
   Genes: PLPP1 or LPIN2 or PLPPR2 or PLPPR4 or PLPPR3 or LPIN3 or LPIN1 or PLPP2 or PLPP5 or PLPP3 or PLPP4
   Evidence: PMID 8403799, 9370313

68. MAR00594, EC 2.3.1.51
   1-acylglycerol-3P-bile-PC pool + acyl-CoA-bile-PC pool → CoA + phosphatidate-bile-PC pool  (cytosol)
   Genes: ABHD5 or AGPAT4 or MBOAT2 or AGPAT5 or AGPAT3 or AGPAT2 or MBOAT1 or LCLAT1 or AGPAT1
   Evidence: PMID 16620771 Closed in the default model.

69. MAR00602, EC 3.1.3.4
   H2O + phosphatidate-bile-PC pool → 1,2-diacylglycerol-bile-PC pool + Pi  (cytosol)
   Genes: PLPP1 or LPIN2 or PLPPR2 or PLPPR4 or PLPPR3 or LPIN3 or LPIN1 or PLPP2 or PLPP5 or PLPP3 or PLPP4
   Evidence: PMID 15258914, 17463059 Closed in the default model.

70. MAR00613, EC 2.7.8.11
   CDP-diacylglycerol-LD-PI pool + inositol → CMP + H+ + PI pool  (endoplasmic reticulum)
   Genes: CDIPT
   Evidence: PMID 9370331

71. MAR07591, EC 1.1.1.2
   NADP+ + 1-acylglycerol-3P pool ⇌ acylglycerone-phosphate + H+ + NADPH  (cytosol)
   Genes: AKR1A1
   Evidence: PMID 7669785

72. MAR07594, EC 2.5.1.26
   acylglycerone-phosphate + Hydroxy Alkyl Chain → alkyl-glycerone-3-phosphate + H+ + fatty acid pool  (peroxisome)
   Genes: AGPS

73. MAR07612, EC 3.1.1.47
   2-acetyl-1-alkyl-sn-glycero-3-phosphocholine + H2O → 1-organyl-2-lyso-sn-glycero-3-phosphocholine + acetate + H+  (extracellular)
   Genes: PLA2G7 Closed in the default model.

74. MAR07755, EC 2.7.1.29
   ATP + glycerone → ADP + DHAP + H+  (extracellular)
   Genes: TKFC

75. MAR08362, EC 2.3.1.6
   acetylcholine + CoA → acetyl-CoA + choline  (nucleus)
   Genes: CHAT Closed in the default model.

76. MAR08421, EC 3.1.1.7, 3.1.1.8
   acetylcholine + H2O → acetate + choline + H+  (extracellular)
   Genes: ACHE or BCHE Closed in the default model.

77. MAR08519, EC 3.1.1.47
   2-acetyl-1-alkyl-sn-glycero-3-phosphocholine + H2O → 1-alkyl-2-lysoglycerol-3-phosphocholine + acetate + H+  (extracellular)
   Genes: PLA2G7 Closed in the default model.

78. MAR08522
   1-radyl-2-acyl-sn-glycero-3-phosphocholine + H2O → 1-alkyl-2-lysoglycerol-3-phosphocholine + H+ + fatty acid pool  (cytosol) Closed in the default model.

79. MAR08521
   1-alkyl-2-lysoglycerol-3-phosphocholine + acetyl-CoA → 2-acetyl-1-alkyl-sn-glycero-3-phosphocholine + CoA  (cytosol)
   Genes: LPCAT2 or LPCAT1 or LPCAT4 Closed in the default model.

80. MAR07611, EC 3.1.1.47
   2-acetyl-1-alkyl-sn-glycero-3-phosphocholine + H2O → 1-organyl-2-lyso-sn-glycero-3-phosphocholine + acetate + H+  (cytosol)
   Genes: PAFAH1B1 or PAFAH1B3 or PAFAH2 or ASPG or PAFAH1B2 Closed in the default model.

81. MAR07613, EC 2.3.1.67
   1-organyl-2-lyso-sn-glycero-3-phosphocholine + acetyl-CoA → 2-acetyl-1-alkyl-sn-glycero-3-phosphocholine + CoA  (cytosol)
   Genes: LPCAT2 or LPCAT1 Closed in the default model.

82. MAR08518, EC 3.1.1.47
   2-acetyl-1-alkyl-sn-glycero-3-phosphocholine + H2O → 1-alkyl-2-lysoglycerol-3-phosphocholine + acetate + H+  (cytosol)
   Genes: PAFAH1B1 or PAFAH1B3 or PAFAH2 or ASPG or PAFAH1B2 Closed in the default model.

83. RE3378C (MAR03824), EC 1.14.14.1
   1-alkyl-2-lysoglycerol-3-phosphocholine + H2O → choline + H+ + 1-Alkyl-Sn-Glycerol 3-Phosphate  (cytosol) Closed in the default model.

84. RE3039C (MAR03382)
   acetyl-CoA + 1-Alkyl-Sn-Glycerol 3-Phosphate ⇌ CoA + 1-Alkyl-2-Acetyl-Sn-Glycerol 3-Phosphate  (cytosol)

85. Alkylacetylglycerophosphatase (MAR03383), EC 3.1.3.59
   H2O + 1-Alkyl-2-Acetyl-Sn-Glycerol 3-Phosphate ⇌ 1-alkyl-2-acetyl-sn-glycerol + Pi  (cytosol)
   Evidence: PMID 8786821

86. MAR08523, EC 3.1.4.4
   H2O + PC-LD pool → choline + H+ + phosphatidate-LD-PC pool  (Golgi apparatus)
   Genes: PLD1 or PLD3 or PLD2 or PLD4 Closed in the default model.

87. Phosphatidate Cytidylyltransferase (MAR00122), EC 2.7.7.41
   CTP + H+ + phosphatidate-LD-PI pool → PPi + CDP-diacylglycerol-LD-PI pool  (mitochondria)
   Genes: CDS2 or CDS1 Closed in the default model.

88. Diacylglycerol Phosphate Kinase (Homo Sapiens) (MAR00141), EC 2.7.1.107
   1,2-diacylglycerol-LD-TAG pool + ATP → ADP + H+ + phosphatidate-LD-TAG pool  (nucleus)
   Genes: DGKZ or DGKI Closed in the default model.

89. Phosphatidylethanolamine N-Methyltransferase (MAR01606), EC 2.1.1.17
   PE-LD pool + 3 SAM → 3 H+ + PC-LD pool + 3 SAH  (endoplasmic reticulum)
   Genes: PEMT
   Evidence: PMID 9989271 Closed in the default model.

90. MAR08525, EC 3.1.4.4
   H2O + PC-LD pool → choline + H+ + phosphatidate-LD-PC pool  (endoplasmic reticulum)
   Genes: PLD1 or PLD3 or PLD2 or PLD4 Closed in the default model.

91. Phosphatidylserine Decarboxylase (MAR01658), EC 4.1.1.65
   H+ + PS-LD pool → CO2 + PE-LD pool  (mitochondria)
   Genes: PISD
   Evidence: PMID 15052331, 9370338 Closed in the default model.

92. Phosphatidylethanolamine N-Methyltransferase (MAR01603), EC 2.1.1.17
   PE-LD pool + 3 SAM → 3 H+ + 3 SAH + PC-LD pool  (mitochondria)
   Genes: PEMT
   Evidence: PMID 9989271 Closed in the default model.

93. Choline Phosphatase (MAR01586), EC 3.1.4.4
   H2O + PC-LD pool → choline + H+ + phosphatidate-LD-PC pool  (mitochondria)
   Genes: PLD1
   Evidence: PMID 11481335, 8530346 Closed in the default model.

94. Alcohol Dehydrogenase (NADP+) (MAR03354), EC 1.1.1.2
   alkyl-glycerone-3-phosphate + H+ + NADPH → NADP+ + 1-Alkyl-Sn-Glycerol 3-Phosphate  (cytosol)
   Genes: AKR1A1
   Evidence: PMID 3615425